One subsystem of Fischerella-sp-NIES-3754 (paromita98/RECONSTRUCTION-OF-GENOME-SCALE-METABOLIC-MODEL), a genome-scale metabolic model of an organism or community that the file does not name: 6 reactions and 5 genes.

1. L-Tryptophan:2-oxoglutarate aminotransferase, EC 2.6.1.1, 2.6.1.57, 2.6.1.27
   2-Oxoglutarate + L-Tryptophan <=> L-Glutamate + Indolepyruvate  (cytosol)
   Genes: NZ_AP017305_1_3475754_3476911

2. L-Phenylalanine:2-oxoglutarate aminotransferase, EC 2.6.1.1, 2.6.1.57, 2.6.1.27
   2-Oxoglutarate + L-Phenylalanine <=> L-Glutamate + Phenylpyruvate  (cytosol)
   Genes: NZ_AP017305_1_1701530_1700427 or NZ_AP017305_1_3475754_3476911

3. 5-Hydroxy-L-tryptophan:2-oxoglutarate aminotransferase, EC 2.6.1.1, 2.6.1.57, 2.6.1.27
   2-Oxoglutarate + 5-Hydroxy-L-tryptophan <=> L-Glutamate + 5-Hydroxyindolepyruvate  (cytosol)
   Genes: NZ_AP017305_1_3475754_3476911

4. phenylpyruvate carboxy-lyase (phenylacetaldehyde-forming), EC 4.1.1.43
   H+ + Phenylpyruvate => CO2 + alpha-Tolualdehyde  (cytosol)

5. Phenylacetaldehyde:NAD+ oxidoreductase, EC 1.2.1.39
   H2O + NAD + alpha-Tolualdehyde <=> H+ + NADH + PACT  (cytosol)
   Genes: NZ_AP017305_1_109127_107763 or NZ_AP017305_1_5547849_5546341 or NZ_AP017305_1_5583292_5581853

6. 3-(indol-3-yl)pyruvate carboxy-lyase [(2-indol-3-yl)acetaldehyde-forming], EC 4.1.1.43
   H+ + Indolepyruvate => CO2 + Indoleacetaldehyde  (cytosol)

Subsystem: L-phenylalanine degradation II (anaerobic)